Exchange and demand reactions in Staphylococcus aureus subsp. aureus N315
Subsystem of Staphylococcus_aureus_subsp._aureus_N315_SEED_model (yw595/SEED), a genome-scale metabolic model of Staphylococcus aureus subsp. aureus N315. It holds 118 reactions.

Boundary reactions, extracellular, both ways: BIOT; Riboflavin; L-Methionine S-oxide; Heme; Urea; Uridine; Thiamin; Na+_Na; met-L-ala-L; Sorbitol; L-Isoleucine; HYXN; Thymidine; Choline; Maltose; Carnitine; Ca2+; Vitamin B12r; H2O; ala-L-glu-L; D-Glucose; D-mannose-6-phosphate; gly-asp-L; Gly-Cys; L-Fucose 1-phosphate; D-glucose-6-phosphate; GLUM; gly-pro-L; L-Lactate; L-Methionine; D-Serine; Sulfate; D-Alanine; D-Fructose; Cytidine; Thyminose; L-Glutamate; Amylotriose; Gly-Phe; D-Ribose; Uracil; Ferrichrome; Sucrose; Vitamin B12; Ornithine; L-Valine; Phosphate; Gly-Tyr; 4-Hydroxy-benzylalcohol; Nitrite; 2-Oxoglutarate; Glycerol; NH3; XAN; Dulcose; Citrate-Mg; 5-Methylthio-D-ribose; D-Methionine; L-Lysine; L-Alanine; Fe2+; Mn2+; Ni2+; Gly-Met; Mg_Mg; D-Mannose; ala-L-Thr-L; L-Serine; Citrate; D-Mannitol; H+; Zn2+; Arsenite; L-Cysteine; Gly-Leu; Co2+; Gly-Gln; L-Leucine; L-Proline; Ala-Leu; ARSENOBETAINE; O2; Cu2+; Glycine; L-Arginine; Molybdate; CO2; Cbl; L-alanylglycine; Arsenate; K+; L-methionine R-oxide; Ala-His; Glycerol-3-phosphate; LACT; Spermidine; BET; Fe(III)dicitrate; Cl-; GLCN; ala-L-asp-L; gly-glu-L; TRHL; L-Malate; Maltohexaose; Formate; gly-asn-L; fe3; N-Acetyl-D-glucosamine; L-Arabinose; Nitrate; Putrescine; L-Glutamine; Cys-Gly; Choline sulfate; N-Acetyl-D-mannosamine; Ala-Gln.
Boundary reactions, cytosol, both ways: Biomass.